Cardiolipin Biosynthesis CL(10:0/i-12:0/a-25:0/a-25:0) (SMP0180421)

Organism: Homo sapiens
Category: Metabolite Pathway / Metabolic

Reactions among these elements:
1. Dihydroxyacetone phosphate + NADH => Glycerol 3-phosphate + NAD; catalysed by Glycerol-3-phosphate dehydrogenase [NAD(+)], cytoplasmic (GPD1)
2. Decanoyl-CoA + Glycerol 3-phosphate => Coenzyme A + LysoPA(10:0/0:0); catalysed by Glycerol-3-phosphate acyltransferase (GPAM), glycerol-3-phosphate acyltransferase
3. LysoPA(10:0/0:0) + Isododecanoyl-CoA => Coenzyme A + PA(10:0/i-12:0); catalysed by 1-Acyl-sn-glycerol-3-phosphate acyltransferase epsilon

Proteins:
Glycerol-3-phosphate dehydrogenase [NAD(+)], cytoplasmic (GPD1, P21695); 1-Acyl-sn-glycerol-3-phosphate acyltransferase epsilon (AGPAT5, Q9NUQ2); Phosphatidate cytidylyltransferase 2 (CDS2, O95674); CDP-diacylglycerol--glycerol-3-phosphate 3-phosphatidyltransferase, mitochondrial (PGS1, Q32NB8); Phosphatidylglycerophosphatase and protein-tyrosine phosphatase 1 (PTPMT1, Q8WUK0); Cardiolipin synthase (CRLS1, Q9UJA2); Glycerol-3-phosphate acyltransferase

Genes in the diagram:
GPAM

Metabolites:
CDP-DG(a-25:0/a-25:0); Coenzyme A; Cytidine monophosphate; Cytidine triphosphate; Decanoyl-CoA; Dihydroxyacetone phosphate; Glycerol 3-phosphate; Hydrogen Ion; Isododecanoyl-CoA; LysoPA(10:0/0:0); NAD; NADH; PA(10:0/i-12:0); PG(16:0/16:0); Phosphate; Pyrophosphate; Water

Description:
Cardiolipin (CL) is an important component of the inner mitochondrial membrane where it constitutes about 20% of the total lipid composition. It is essential for the optimal function of numerous enzymes that are involved in mitochondrial energy metabolism (Wikipedia). Cardiolipin biosynthesis occurs mainly in the mitochondria, but there also exists an alternative synthesis route for CDP-diacylglycerol that takes place in the endoplasmic reticulum. This second route may supplement this pathway. All membrane-localized enzymes are coloured dark green in the image. First, dihydroxyacetone phosphate (or glycerone phosphate) from glycolysis is used by the cytosolic enzyme glycerol-3-phosphate dehydrogenase [NAD(+)] to synthesize sn-glycerol 3-phosphate. Second, the mitochondrial outer membrane enzyme glycerol-3-phosphate acyltransferase esterifies an acyl-group to the sn-1 position of sn-glycerol 3-phosphate to form 1-acyl-sn-glycerol 3-phosphate (lysophosphatidic acid or LPA). Third, the enzyme 1-acyl-sn-glycerol-3-phosphate acyltransferase converts LPA into phosphatidic acid (PA or 1,2-diacyl-sn-glycerol 3-phosphate) by esterifying an acyl-group to the sn-2 position of the glycerol backbone. PA is then transferred to the inner mitochondrial membrane to continue cardiolipin synthesis. Fourth, magnesium-dependent phosphatidate cytidylyltransferase catalyzes the conversion of PA into CDP-diacylglycerol. Fifth, CDP-diacylglycerol--glycerol-3-phosphate 3-phosphatidyltransferase synthesizes phosphatidylglycerophosphate (PGP). Sixth, phosphatidylglycerophosphatase and protein-tyrosine phosphatase dephosphorylates PGP to form phosphatidylglycerol (PG). Last, cardiolipin synthase catalyzes the synthesis of cardiolipin by transferring a phosphatidyl group from a second CDP-diacylglycerol to PG. It requires a divalent metal cation cofactor.

References:
PMID 16678169, PMID 21173190, PMID 22409430, PMID 16460752, PMID 24549054, PMID 7772607, PMID 14702039, PMID 17974005